AGORA 1.03 Eubacterium rectale ATCC 33656: Unassigned
Organism: Eubacterium rectale ATCC 33656
4 reactions and 5 genes.

- H+ + Oxaloacetate => CO2 + pyruvate in the cytosol. Oxaloacetate Decarboxylase (EC 1.1.1.38, 1.1.1.40, 4.1.1.3), encoded by 515619.16.peg.1469 or (515619.16.peg.1470 or 515619.16.peg.1468).
- ATP + D-glycerate => 3-Phospho-D-glycerate + ADP + H+ in the cytosol. ATP:(R)-Glycerate 3-Phosphotransferase Ec:2.7.1.31, encoded by 515619.16.peg.469.
- Isocitrate + NADP+ <=> oxalatosuccinate(3-) + H+ + NADPH in the cytosol. Isocitrate:NADP+ Oxidoreductase (Decarboxylating) Ec:1.1.1.42, encoded by 515619.16.peg.1799.
- oxalatosuccinate(3-) + H+ => 2-Oxoglutarate + CO2 in the cytosol. Oxalosuccinate:NADP+ Oxidoreductase (Decarboxylating) Ec:1.1.1.42, encoded by 515619.16.peg.1799.